AGORA2 Sarcina nov ERR2221229: Cholesterol metabolism
Organism: Sarcina nov ERR2221229
4 reactions and 5 genes.

1. Dimethylallyltranstransferase (DMATT), EC 2.5.1.1
   Dimethylallyl diphosphate + Isopentenyl diphosphate → Geranyl diphosphate + Diphosphate  (cytosol)
   Genes: unknown gene and ERR2221229.contigs.RAST.CDS.2670 and unknown genes

2. Geranyltranstransferase (GRTT), EC 2.5.1.10
   Geranyl diphosphate + Isopentenyl diphosphate → Farnesyl diphosphate + Diphosphate  (cytosol)
   Genes: ERR2221229.contigs.RAST.CDS.2670 and unknown genes

3. Farnesyltranstransferase (FRTT), EC 2.5.1.29
   Farnesyl diphosphate + Isopentenyl diphosphate → 2-trans,6-trans,10-trans-geranylgeranyl diphosphate(3-) + Diphosphate  (cytosol)
   Genes: ERR2221229.contigs.RAST.CDS.2270 or ERR2221229.contigs.RAST.CDS.2389

4. Farnesyltranstransferase (Trans, Trans, Cis-Geranylgeranyl Diphosphate-Generating) (FT), EC 2.5.1.-
   Farnesyl diphosphate + Isopentenyl diphosphate → Diphosphate + trans,trans,cis-Geranylgeranyl diphosphate  (cytosol)
   Genes: ERR2221229.contigs.RAST.CDS.2793 or ERR2221229.contigs.RAST.CDS.2933

Genes: ERR2221229.contigs.RAST.CDS.2670, ERR2221229.contigs.RAST.CDS.2270, ERR2221229.contigs.RAST.CDS.2389, ERR2221229.contigs.RAST.CDS.2793, ERR2221229.contigs.RAST.CDS.2933